One subsystem of 1747.94 (emmamglass/Bacterial_Pathogens_GENRE_Database), a genome-scale metabolic model of Cutibacterium acnes: 4 reactions and 11 genes.
The model file names no subsystems; reactions are grouped by the subsystem or pathway that their identifiers have in BiGG, VMH, KEGG or MetaCyc, so a group may be only a fragment of its pathway.
Identifiers like lim:L103DPR2_00083 are KEGG genes, often of other species, which seem to stand in for this genome's matching genes.

1. Hexokinase, EC 2.7.1.1, 2.7.1.2
   ATP + D-Glucose ⇌ D-glucose-6-phosphate + ADP + H+  (cytosol)
   Genes: lim:L103DPR2_00083 or myl:C3E77_01360 or thep:DYI95_002285 or dda:Dd703_0065 or cacn:RN83_04170

2. Myo-Inositol-1(Or 4)-Monophosphatase, EC 3.1.3.25
   Inositol 3-phosphate + H2O → Phosphate + L-Inositol  (cytosol)
   Genes: rru:Rru_A1687

3. myo-Inositol:NAD+ 2-oxidoreductase, EC 1.1.1.18
   L-Inositol + NAD ⇌ 2-Inosose + NADH + H+  (cytosol)
   Genes: kol:Kole_0987 or ppc:HMPREF9154_0128 or pac:PPA0469 or msm:MSMEG_4650

4. Dttp:Alpha-D-Glucose-1-Phosphate Thymidylyltransferase, EC 2.7.7.24
   Glucose-1-phosphate + TTP ⇌ PPi + dTDPglucose  (cytosol)
   Genes: pad:TIIST44_04260

Genes: lim:L103DPR2_00083, myl:C3E77_01360, thep:DYI95_002285, dda:Dd703_0065, cacn:RN83_04170, kol:Kole_0987, ppc:HMPREF9154_0128, pac:PPA0469, msm:MSMEG_4650, rru:Rru_A1687, pad:TIIST44_04260

Subsystem: Streptomycin biosynthesis